Glycerophospholipid metabolism in Bifidobacterium longum subsp. longum (strain JDM301)
Subsystem of Path2Models BMID000000141775, a genome-scale metabolic model of Bifidobacterium longum subsp. longum (strain JDM301). It holds 11 reactions and 7 genes.
The model assigns no subsystems; reactions are grouped by the KEGG pathway of their KEGG reaction, so a group may be only a fragment of its pathway. Arrows are two-way because the pipeline did not curate directions.

1. sn-Glycerol-3-phosphate:NAD+ 2-oxidoreductase, EC 1.1.1.261, 1.1.1.8, 1.1.1.94
   H(+) + NADH(2-) + glycerone phosphate <-> sn-glycerol 3-phosphate(2-) + NAD(+)  (intracellular)
   Genes: BLJ_0286

2. sn-Glycero-3-phosphoethanolamine glycerophosphohydrolase, EC 3.1.4.2, 3.1.4.46
   H2O + sn-glycero-3-phosphoethanolamine zwitterion <-> H(+) + ethanolamine + sn-glycerol 3-phosphate(2-)  (intracellular)
   Genes: BLJ_0606

3. sn-Glycerol-3-phosphate:NADP+ 2-oxidoreductase, EC 1.1.1.261, 1.1.1.94
   H(+) + NADPH + glycerone phosphate <-> NADP(+) + sn-glycerol 3-phosphate(2-)  (intracellular)
   Genes: BLJ_0286

4. sn-Glycero-3-phosphocholine glycerophosphohydrolase, EC 3.1.4.2, 3.1.4.46
   H2O + L-alpha-glycerophosphocholine <-> H(+) + sn-glycerol 3-phosphate(2-) + choline  (intracellular)
   Genes: BLJ_0606

5. CDP-diacylglycerol:sn-glycerol-3-phosphate 3-phosphatidyltransferase, EC 2.7.8.5
   H(+) + CMP + 3-(3-sn-phosphatidyl)-sn-glycerol 1-phosphate <-> a CDP-diacylglycerol + sn-glycerol 3-phosphate(2-)  (intracellular)
   Genes: BLJ_1019 or BLJ_1189

6. CTP:phosphatidate cytidyltransferase, EC 2.7.7.41
   H(+) + diphosphate(3-) + a CDP-diacylglycerol <-> H(+) + a 1,2-diacylglycerol-3-phosphate + CTP(3-)  (intracellular)
   Genes: BLJ_1099

7. acyl-CoA:1-acyl-sn-glycerol-3-phosphate 2-O-acyltransferase, EC 2.3.1.51
   a 1,2-diacylglycerol-3-phosphate + CoA <-> 1-acyl-sn-glycerol 3-phosphate + acyl-CoA  (intracellular)
   Genes: BLJ_1179

8. 1-Acyl-sn-glycero-3-phosphoethanolamine aldehydohydrolase, EC 3.1.1.5
   H2O + 1-acyl-sn-glycero-3-phosphoethanolamine <-> H(+) + sn-glycero-3-phosphoethanolamine zwitterion + fatty acid anion  (intracellular)
   Genes: BLJ_0059

9. L-2-Lysophosphatidylethanolamine aldehydohydrolase, EC 3.1.1.5
   H2O + 2-acyl-sn-glycero-3-phosphoethanolamine <-> sn-glycero-3-phosphoethanolamine zwitterion + fatty acid anion  (intracellular)
   Genes: BLJ_0059

10. R02744, EC 3.1.1.5
   H2O + 2-acylglycerophosphocholine <-> H(+) + L-alpha-glycerophosphocholine + fatty acid anion  (intracellular)
   Genes: BLJ_0059

11. 1-Acyl-sn-glycero-3-phosphocholine acylhydrolase, EC 3.1.1.4, 3.1.1.5
   H2O + 1-acylglycerophosphocholine <-> L-alpha-glycerophosphocholine + fatty acid anion  (intracellular)
   Genes: BLJ_0059

Genes: BLJ_1179, BLJ_0606, BLJ_0286, BLJ_0059, BLJ_1099, BLJ_1019, BLJ_1189